Glycine, serine and threonine metabolism in Thermoanaerobacter wiegelii Rt8.B1
Subsystem of KBase model GCF_000147695.2, a genome-scale metabolic model of Thermoanaerobacter wiegelii Rt8.B1. It holds 22 reactions and 30 genes.
The model file names no subsystems; reactions are grouped by the subsystem or pathway that their identifiers have in BiGG, VMH, KEGG or MetaCyc, so a group may be only a fragment of its pathway.

- ATP + L-Aspartate <=> ADP + 4-Phospho-L-aspartate in the cytosol. ATP:L-aspartate 4-phosphotransferase (EC 2.7.2.4), encoded by THEWI_RS06655.
- NADPH + H+ + 4-Phospho-L-aspartate => NADP + Phosphate + L-Aspartate4-semialdehyde in the cytosol. L-Aspartate-4-semialdehyde:NADP+ oxidoreductase (phosphorylating) (EC 1.2.1.11), encoded by THEWI_RS04525.
- NAD + L-Homoserine <=> NADH + H+ + L-Aspartate4-semialdehyde in the cytosol. L-Homoserine:NAD+ oxidoreductase (EC 1.1.1.3), encoded by THEWI_RS10190 and THEWI_RS12990.
- NADP + L-Homoserine <=> NADPH + H+ + L-Aspartate4-semialdehyde in the cytosol. L-Homoserine:NADP+ oxidoreductase (EC 1.1.1.3), encoded by THEWI_RS10190 and THEWI_RS12990.
- ATP + Glycerate <=> ADP + H+ + 3-Phosphoglycerate in the cytosol. ATP:(R)-glycerate 3-phosphotransferase (EC 2.7.1.31), encoded by THEWI_RS07710.
- NAD + 3-Phosphoglycerate <=> NADH + H+ + 3-Phosphonooxypyruvate in the cytosol. 3-Phospho-D-glycerate:NAD+ 2-oxidoreductase (EC 1.1.1.95), encoded by THEWI_RS12960 and THEWI_RS09465 and THEWI_RS08655 and THEWI_RS09520 and THEWI_RS01840.
- H2O + O2 + Sarcosine => H2O2 + Glycine + Formaldehyde in the cytosol. Sarcosine:oxygen oxidoreductase (demethylating) (EC 1.5.3.1), encoded by THEWI_RS09980.
- H2O + Glycine + 5-10-Methylenetetrahydrofolate <=> L-Serine + Tetrahydrofolate in the cytosol. 5,10-Methylenetetrahydrofolate:glycine hydroxymethyltransferase (EC 2.1.2.1), encoded by THEWI_RS10070.
- L-Serine <=> NH3 + Pyruvate in the cytosol. L-serine ammonia-lyase (EC 4.2.1.13, 4.3.1.17, 4.3.1.19), encoded by THEWI_RS05485 and THEWI_RS05480.
- L-Serine + Indoleglycerol phosphate => H2O + L-Tryptophan + Glyceraldehyde3-phosphate in the cytosol. L-serine hydro-lyase [adding 1-C-(indol-3-yl)glycerol 3-phosphate; L-tryptophan and glyceraldehyde-3-phosphate-forming] (EC 4.2.1.20), encoded by THEWI_RS07580 and THEWI_RS04065 and THEWI_RS07575.
- Tetrahydrofolate + S-Aminomethyldihydrolipoylprotein => NH3 + 5-10-Methylenetetrahydrofolate + Dihydrolipolprotein in the cytosol. S-aminomethyldihydrolipoylprotein:(6S)-tetrahydrofolate aminomethyltransferase (ammonia-forming) (EC 2.1.2.10), encoded by THEWI_RS00520 and THEWI_RS01480 and THEWI_RS01475.
- NAD + Dihydrolipolprotein <=> NADH + H+ + Lipoylprotein in the cytosol. dihydrolipoylprotein:NAD+ oxidoreductase (EC 1.8.1.4), encoded by (THEWI_RS00515 and THEWI_RS01490) or (THEWI_RS00520 and THEWI_RS01475) or (THEWI_RS01470 and THEWI_RS00520 and THEWI_RS01475).
- Glycine + H+ + Lipoylprotein => CO2 + S-Aminomethyldihydrolipoylprotein in the cytosol. glycine:lipoylprotein oxidoreductase (decarboxylating and acceptor-aminomethylating) (EC 1.4.4.2), encoded by THEWI_RS01470.
- L-Threonine <=> Glycine + Acetaldehyde in the cytosol. L-threonine acetaldehyde-lyase (glycine-forming) (EC 4.1.2.5), encoded by THEWI_RS01335.
- Acetyl-CoA + Glycine <=> CoA + L-2-Amino-acetoacetate in the cytosol. Acetyl-CoA:glycine C-acetyltransferase (EC 2.3.1.29), encoded by THEWI_RS11745.
- NAD + L-Threonine <=> NADH + H+ + L-2-Amino-acetoacetate in the cytosol. L-Threonine:NAD+ oxidoreductase (EC 1.1.1.103), encoded by THEWI_RS11740.
- NADP + Glycerate <=> NADPH + H+ + Hydroxypyruvate in the cytosol. D-Glycerate:NADP+ 2-oxidoreductase (EC 1.1.1.79, 1.1.1.81), encoded by THEWI_RS09535.
- NAD + Glycerate <=> NADH + H+ + Hydroxypyruvate in the cytosol. D-Glycerate:NAD+ 2-oxidoreductase (EC 1.1.1.26, 1.1.1.29, 1.1.1.81), encoded by THEWI_RS09535.
- ATP + L-Homoserine <=> ADP + H+ + O-Phospho-L-homoserine in the cytosol. ATP:L-homoserine O-phosphotransferase (EC 2.7.1.39), encoded by THEWI_RS12980.
- H2O + O-Phospho-L-homoserine => Phosphate + L-Threonine in the cytosol. O-phospho-L-homoserine phosphate-lyase (adding water;L-threonine-forming) (EC 4.2.3.1, 4.2.99.2), encoded by THEWI_RS12985.
- L-Threonine => NH3 + 2-Oxobutyrate in the cytosol. L-threonine ammonia-lyase (2-oxobutanoate-forming) (EC 4.3.1.19), no gene assigned.
- H2O + phosphoserine => Phosphate + L-Serine in the cytosol. O-phospho-L-serine phosphohydrolase (EC 3.1.3.3), encoded by THEWI_RS11930.

Genes: THEWI_RS05485, THEWI_RS05480, THEWI_RS00515, THEWI_RS01490, THEWI_RS00520, THEWI_RS01475, THEWI_RS01470, THEWI_RS06655, THEWI_RS07710, THEWI_RS10070, THEWI_RS09980, THEWI_RS10190, THEWI_RS12990, THEWI_RS04525, THEWI_RS09535, THEWI_RS12980, THEWI_RS11930, THEWI_RS12985, THEWI_RS12960, THEWI_RS09465, THEWI_RS08655, THEWI_RS09520, THEWI_RS01840, THEWI_RS01480, THEWI_RS11740, THEWI_RS01335, THEWI_RS07580, THEWI_RS04065, THEWI_RS07575, THEWI_RS11745